Transport [c, mm] in an organism or community that the file does not name
Subsystem of tarmodel_spmobe4 (hongzhonglu/AlphaGEM), a genome-scale metabolic model of an organism or community that the file does not name. It holds 15 reactions and 1 gene.

reaction | equation | compartment | EC | gene rule | PMID
r_3668: H2O transport, cytoplasm-mitochondrial membrane | H2O [cytosol] <-> H2O [mitochondrial membrane] | several | - | - | -
r_3669: carbon dioxide transport, cytoplasm-mitochondrial membrane | carbon dioxide [cytosol] <-> carbon dioxide [mitochondrial membrane] | several | - | - | -
r_3670: palmitoleoyl-CoA transport, cytoplasm-mitochondrial membrane | palmitoleoyl-CoA(4-) [cytosol] <-> palmitoleoyl-CoA(4-) [mitochondrial membrane] | several | - | - | -
r_3671: oleoyl-CoA transport, cytoplasm-mitochondrial membrane | oleoyl-CoA [cytosol] <-> oleoyl-CoA [mitochondrial membrane] | several | - | - | -
r_3672: diglyceride (1-16:0, 2-16:1) transport, mitochondrial membrane-cytoplasm | diglyceride (1-16:0, 2-16:1) [mitochondrial membrane] <-> diglyceride (1-16:0, 2-16:1) [cytosol] | several | - | - | -
r_3673: diglyceride (1-16:1, 2-16:1) transport, mitochondrial membrane-cytoplasm | diglyceride (1-16:1, 2-16:1) [mitochondrial membrane] <-> diglyceride (1-16:1, 2-16:1) [cytosol] | several | - | - | -
r_3674: diglyceride (1-18:0, 2-16:1) transport, mitochondrial membrane-cytoplasm | diglyceride (1-18:0, 2-16:1) [mitochondrial membrane] <-> diglyceride (1-18:0, 2-16:1) [cytosol] | several | - | - | -
r_3675: diglyceride (1-18:1, 2-16:1) transport, mitochondrial membrane-cytoplasm | diglyceride (1-18:1, 2-16:1) [mitochondrial membrane] <-> diglyceride (1-18:1, 2-16:1) [cytosol] | several | - | - | -
r_3676: diglyceride (1-16:0, 2-18:1) transport, mitochondrial membrane-cytoplasm | diglyceride (1-16:0, 2-18:1) [mitochondrial membrane] <-> diglyceride (1-16:0, 2-18:1) [cytosol] | several | - | - | -
r_3677: diglyceride (1-16:1, 2-18:1) transport, mitochondrial membrane-cytoplasm | diglyceride (1-16:1, 2-18:1) [mitochondrial membrane] <-> diglyceride (1-16:1, 2-18:1) [cytosol] | several | - | - | -
r_3678: palmitate transport, mitochondrial membrane-cytoplasm | palmitate [mitochondrial membrane] <-> palmitate [cytosol] | several | - | - | -
r_3679: stearate transport, mitochondrial membrane-cytoplasm | stearate [mitochondrial membrane] <-> stearate [cytosol] | several | - | - | -
r_3680: coenzyme A transport, mitochondrial membrane-cytoplasm | coenzyme A [mitochondrial membrane] <-> coenzyme A [cytosol] | several | - | O13805 | -
r_4060: phosphatidylglycerol transport | phosphatidylglycerol backbone [mitochondrial membrane] -> phosphatidylglycerol backbone [cytosol] | several | - | - | -
r_4061: cardiolipin transport | cardiolipin backbone [mitochondrial membrane] -> cardiolipin backbone [cytosol] | several | - | - | -